Path2Models BMID000000142056: Ascorbate and aldarate metabolism
Organism: Desulfovibrio piezophilus (strain DSM 21447 / JCM 15486 / C1TLV30)
1 reaction and 2 genes.
The model assigns no subsystems; reactions are grouped by the KEGG pathway of their KEGG reaction, so a group may be only a fragment of its pathway. Arrows are two-way because the pipeline did not curate directions.

reaction | equation | compartment | EC | gene rule | PMID
MNXR24865_i: UDP-glucose:NAD+ 6-oxidoreductase | H2O + UDP-D-glucose(2-) + 2 NAD(+) <-> 3 H(+) + 2 NADH(2-) + UDP-alpha-D-glucuronate(3-) | intracellular | 1.1.1.22 | BN4_10478 or BN4_12061 | -